One subsystem of bin.2 (chinnyy/Gapseq_sponge_MAGs), a genome-scale metabolic model of an organism or community that the file does not name: 44 reactions and 3 genes.
The model file names no subsystems; reactions are grouped by the subsystem or pathway that their identifiers have in BiGG, VMH, KEGG or MetaCyc, so a group may be only a fragment of its pathway.

reaction | equation | compartment | EC | gene rule | PMID
Butyryl-[acyl-carrier protein]:malonyl-CoA C-acyltransferase(decarboxylating, oxoacyl- and enoyl-reducing) | H+ + NADH + But-2-enoyl-[acyl-carrier protein] → NAD + Butyryl-ACP | cytosol | 1.3.1.9 | contig_16_231438_232364 | -
butyryl-[acyl-carrier protein]:malonyl-[acyl-carrier-protein] C-acyltransferase (decarboxylating) | H+ + Butyryl-ACP + Malonyl-acyl-carrierprotein- → CO2 + 3-Oxohexanoyl-[acp] + ACP | cytosol | 2.3.1.179, 2.3.1.41 | contig_16_1865657_1864572 | -
(3R)-3-Hydroxyhexanoyl-[acyl-carrier-protein]:NADP+ oxidoreductase | NADP + D-3-Hydroxyhexanoyl-[acp] ⇌ H+ + NADPH + 3-Oxohexanoyl-[acp] | cytosol | 1.1.1.100 | contig_16_1866561_1865902 | -
Tetradecanoyl-[acyl-carrier protein]:malonyl-CoA C-acyltransferase(decarboxylating, oxoacyl- and enoyl-reducing) | H+ + NADH + (2E)-Tetradecenoyl-[acp] → NAD + Myristoyl-ACP | cytosol | 1.3.1.9 | contig_16_231438_232364 | -
Tetradecanoyl-[acyl-carrier protein]:malonyl-[acyl-carrier-protein] C-acyltransferase (decarboxylating) | H+ + Myristoyl-ACP + Malonyl-acyl-carrierprotein- → CO2 + 3-oxohexadecanoyl-acp + ACP | cytosol | 2.3.1.179, 2.3.1.41 | contig_16_1865657_1864572 | -
(3R)-3-Hydroxypalmitoyl-[acyl-carrier-protein]:NADP+ oxidoreductase | NADP + R-3-hydroxypalmitoyl-acyl-carrierprotein- ⇌ H+ + NADPH + 3-oxohexadecanoyl-acp | cytosol | 1.1.1.100 | contig_16_1866561_1865902 | -
Dodecanoyl-[acyl-carrier protein]:malonyl-CoA C-acyltransferase(decarboxylating, oxoacyl- and enoyl-reducing) | H+ + NADH + (2E)-Dodecenoyl-[acp] → NAD + Dodecanoyl-ACP | cytosol | 1.3.1.9 | contig_16_231438_232364 | -
dodecanoyl-[acyl-carrier-protein]:malonyl-[acyl-carrier-protein] C-acyltransferase (decarboxylating) | H+ + Dodecanoyl-ACP + Malonyl-acyl-carrierprotein- → CO2 + 3-oxotetradecanoyl-acp + ACP | cytosol | 2.3.1.179, 2.3.1.41 | contig_16_1865657_1864572 | -
(3R)-3-Hydroxytetradecanoyl-[acyl-carrier-protein]:NADP+ oxidoreductase | NADP + HMA ⇌ H+ + NADPH + 3-oxotetradecanoyl-acp | cytosol | 1.1.1.100 | contig_16_1866561_1865902 | -
Octanoyl-[acyl-carrier protein]:malonyl-CoA C-acyltransferase(decarboxylating, oxoacyl- and enoyl-reducing) | H+ + NADH + (2E)-Octenoyl-[acp] → NAD + Octanoyl-ACP | cytosol | 1.3.1.9 | contig_16_231438_232364 | -
Octanoyl-[acyl-carrier protein]:malonyl-[acyl-carrier-protein] C-acyltransferase (decarboxylating) | H+ + Octanoyl-ACP + Malonyl-acyl-carrierprotein- → CO2 + 3-oxodecanoyl-acp + ACP | cytosol | 2.3.1.179, 2.3.1.41 | contig_16_1865657_1864572 | -
(3R)-3-Hydroxydecanoyl-[acyl-carrier-protein]:NADP+ oxidoreductase | H+ + NADPH + 3-oxodecanoyl-acp → NADP + (R)-3-Hydroxydecanoyl-[acyl-carrier protein] | cytosol | 1.1.1.100 | contig_16_1866561_1865902 | -
Hexanoyl-[acyl-carrier protein]:malonyl-CoA C-acyltransferase(decarboxylating, oxoacyl- and enoyl-reducing) | H+ + NADH + (2E)-Hexenoyl-[acp] → NAD + Hexanoyl-ACP | cytosol | 1.3.1.9 | contig_16_231438_232364 | -
hexanoyl-[acyl-carrier protein]:malonyl-[acyl-carrier-protein] C-acyltransferase (decarboxylating) | H+ + Hexanoyl-ACP + Malonyl-acyl-carrierprotein- → CO2 + 3-oxooctanoyl-acp + ACP | cytosol | 2.3.1.179, 2.3.1.41 | contig_16_1865657_1864572 | -
(3R)-3-Hydroxyoctanoyl-[acyl-carrier-protein]:NADP+ oxidoreductase | NADP + (R)-3-Hydroxyoctanoyl-[acyl-carrier protein] ⇌ H+ + NADPH + 3-oxooctanoyl-acp | cytosol | 1.1.1.100 | contig_16_1866561_1865902 | -
Decanoyl-[acyl-carrier protein]:malonyl-CoA C-acyltransferase(decarboxylating, oxoacyl- and enoyl-reducing) | H+ + NADH + (2E)-Decenoyl-[acp] → NAD + Decanoyl-ACP | cytosol | 1.3.1.9 | contig_16_231438_232364 | -
Decanoyl-[acyl-carrier protein]:malonyl-[acyl-carrier-protein] C-acyltransferase (decarboxylating) | H+ + Decanoyl-ACP + Malonyl-acyl-carrierprotein- → CO2 + 3-oxododecanoyl-acp + ACP | cytosol | 2.3.1.179, 2.3.1.41 | contig_16_1865657_1864572 | -
(3R)-3-Hydroxydodecanoyl-[acyl-carrier-protein]:NADP+ oxidoreductase | NADP + D-3-Hydroxydodecanoyl-[acp] ⇌ H+ + NADPH + 3-oxododecanoyl-acp | cytosol | 1.1.1.100 | contig_16_1866561_1865902 | -
Hexadecanoyl-[acyl-carrier protein]:malonyl-CoA C-acyltransferase(decarboxylating, oxoacyl- and enoyl-reducing) | H+ + NADH + (2E)-Hexadecenoyl-[acp] → NAD + hexadecanoyl-acp | cytosol | 1.3.1.9 | contig_16_231438_232364 | -
(3R)-3-Hydroxybutanoyl-[acyl-carrier protein]:NADP+ oxidoreductase | NADP + (R)-3-Hydroxybutanoyl-[acyl-carrier protein] ⇌ H+ + NADPH + Acetoacetyl-ACP | cytosol | 1.1.1.100 | contig_16_1866561_1865902 | -
acyl-[acyl-carrier-protein]:NAD+ oxidoreductase | H+ + NADH + trans-2,3-Dehydroacyl-[acyl-carrier protein] → NAD + Acyl-[acyl-carrier protein] | cytosol | 1.3.1.9 | contig_16_231438_232364 | -
rxn07579 | H+ + NADH + (2E)-Octadecenoyl-[acp] → NAD + Stearoyl-[acyl-carrier protein] | cytosol | 1.3.1.9 | contig_16_231438_232364 | -
3-oxoacyl-[acyl-carrier-protein] synthase (n-C12:1) | H+ + Malonyl-acyl-carrierprotein- + cis-dec-3-enoyl-[acyl-carrier protein] → CO2 + ACP + 3-oxo-cis-dodec-5-enoyl-[acyl-carrier protein] | cytosol | 2.3.1.179, 2.3.1.41 | contig_16_1865657_1864572 | -
3-oxoacyl-[acyl-carrier-protein] reductase (n-C12:1) | H+ + NADPH + 3-oxo-cis-dodec-5-enoyl-[acyl-carrier protein] ⇌ NADP + (R)-3-hydroxy-cis-dodec-5-enoyl-[acyl-carrier protein] | cytosol | 1.1.1.100 | contig_16_1866561_1865902 | -
enoyl-[acyl-carrier-protein] reductase (NADH) (n-C12:1) | H+ + NADH + trans-3-cis-5-dodecenoyl-[acyl-carrier protein] ⇌ NAD + cis-dodec-5-enoyl-[acyl-carrier protein] | cytosol | 1.3.1.9 | contig_16_231438_232364 | -
3-oxoacyl-[acyl-carrier-protein] synthase (n-C14:1) | H+ + Malonyl-acyl-carrierprotein- + cis-dodec-5-enoyl-[acyl-carrier protein] → CO2 + ACP + 3-oxo-cis-myristol-7-eoyl-[acyl-carrier protein] | cytosol | 2.3.1.179, 2.3.1.41 | contig_16_1865657_1864572 | -
3-oxoacyl-[acyl-carrier-protein] reductase (n-C14:1) | H+ + NADPH + 3-oxo-cis-myristol-7-eoyl-[acyl-carrier protein] ⇌ NADP + (R)-3-hydroxy-cis-myristol-7-eoyl-[acyl-carrier protein] | cytosol | 1.1.1.100 | contig_16_1866561_1865902 | -
enoyl-[acyl-carrier-protein] reductase (NADH) (n-C14:1) | H+ + NADH + trans-3-cis-7-myristoleoyl-[acyl-carrier protein] ⇌ NAD + Tetradecenoyl-ACP | cytosol | 1.3.1.9 | contig_16_231438_232364 | -
3-oxoacyl-[acyl-carrier-protein] synthase (n-C16:1) | H+ + Malonyl-acyl-carrierprotein- + Tetradecenoyl-ACP → CO2 + ACP + 3-oxo-cis-palm-9-eoyl-[acyl-carrier protein] | cytosol | 2.3.1.179, 2.3.1.41 | contig_16_1865657_1864572 | -
3-oxoacyl-[acyl-carrier-protein] reductase (n-C16:1) | H+ + NADPH + 3-oxo-cis-palm-9-eoyl-[acyl-carrier protein] ⇌ NADP + (R)-3-hydroxy-cis-palm-9-eoyl-[acyl-carrier protein] | cytosol | 1.1.1.100 | contig_16_1866561_1865902 | -
trans hexadecenoyl-[acp] reductase | H+ + NADH + (2E)-Hexadecenoyl-[acp] → NAD + Palmitoyl-ACP | cytosol | 1.3.1.9 | contig_16_231438_232364 | -
3-oxoacyl-[acyl-carrier-protein] synthase (n-C18:0) | H+ + Malonyl-acyl-carrierprotein- + Palmitoyl-ACP → CO2 + ACP + 3-Oxooctadecanoyl-[acyl-carrier protein] | cytosol | 2.3.1.179, 2.3.1.41 | contig_16_1865657_1864572 | -
3-oxoacyl-[acyl-carrier-protein] reductase (n-C18:0) | H+ + NADPH + 3-Oxooctadecanoyl-[acyl-carrier protein] ⇌ NADP + R-3-Hydroxyoctadecanoyl-acyl-carrierprotein- | cytosol | 1.1.1.100 | contig_16_1866561_1865902 | -
enoyl-[acyl-carrier-protein] reductase (NADH) (n-C16:1) | H+ + NADH + trans-3-cis-9-palmitoleoyl-[acyl-carrier protein] ⇌ NAD + Hexadecenoyl-ACP | cytosol | 1.3.1.9 | contig_16_231438_232364 | -
3-oxoacyl-[acyl-carrier-protein] synthase (n-C18:1) | H+ + Malonyl-acyl-carrierprotein- + Hexadecenoyl-ACP → CO2 + ACP + 3-oxo-cis-vacc-11-enoyl-[acyl-carrier protein] | cytosol | 2.3.1.179, 2.3.1.41 | contig_16_1865657_1864572 | -
3-oxoacyl-[acyl-carrier-protein] reductase (n-C18:1) | H+ + NADPH + 3-oxo-cis-vacc-11-enoyl-[acyl-carrier protein] ⇌ NADP + (R)-3-hydroxy-cis-vacc-11-enoyl-[acyl-carrier protein] | cytosol | 1.1.1.100 | contig_16_1866561_1865902 | -
enoyl-[acyl-carrier-protein] reductase (NADH) (n-C18:1) | H+ + NADH + trans-3-cis-11-vacceoyl-[acyl-carrier protein] ⇌ NAD + Octadecenoyl-ACP | cytosol | 1.3.1.9 | contig_16_231438_232364 | -
b-ketoacyl synthetase (Iso-C14:0) | 12 H+ + 8 NADPH + 4 Malonyl-acyl-carrierprotein- + Iso-C6:0 ACP → 4 CO2 + 8 NADP + 4 H2O + 4 ACP + Iso-C14:0 ACP | cytosol | 2.3.1.179, 2.3.1.41 | contig_16_1865657_1864572 | -
b-ketoacyl synthetase (Iso-C15:0) | 12 H+ + 8 NADPH + 4 Malonyl-acyl-carrierprotein- + Iso-C7:0 ACP → 4 CO2 + 8 NADP + 4 H2O + 4 ACP + iso-C15:0 ACP | cytosol | 2.3.1.179, 2.3.1.41 | contig_16_1865657_1864572 | -
b-ketoacyl synthetase (C15:0) | 15 H+ + 10 NADPH + 5 Malonyl-acyl-carrierprotein- + Fatty Acid (n-C5:0 ACP) → 5 CO2 + 10 NADP + 5 H2O + 5 ACP + pentadecanoyl-ACP (n-C15:0ACP) | cytosol | 2.3.1.179, 2.3.1.41 | contig_16_1865657_1864572 | -
b-ketoacyl synthetase (Iso-C16:0) | 15 H+ + 10 NADPH + 5 Malonyl-acyl-carrierprotein- + Iso-C6:0 ACP → 5 CO2 + 10 NADP + 5 H2O + 5 ACP + Iso-C16:0 ACP | cytosol | 2.3.1.179, 2.3.1.41 | contig_16_1865657_1864572 | -
b-ketoacyl synthetase (C17:0) | 18 H+ + 12 NADPH + 6 Malonyl-acyl-carrierprotein- + Fatty Acid (n-C5:0 ACP) → 6 CO2 + 12 NADP + 6 H2O + 6 ACP + heptadecanoyl-ACP (n-C17:0ACP) | cytosol | 2.3.1.179, 2.3.1.41 | contig_16_1865657_1864572 | -
MALONYL-ACPDECARBOX-RXN | H+ + Malonyl-acyl-carrierprotein- → CO2 + Acetyl-ACP | cytosol | 2.3.1.179, 2.3.1.41 | contig_16_1865657_1864572 | -
Acyl-[acyl-carrier-protein]:malonyl-[acyl-carrier-protein] C-acyltransferase (decarboxylating) | H+ + Malonyl-acyl-carrierprotein- + Acetyl-ACP → CO2 + Acetoacetyl-ACP + ACP | cytosol | 2.3.1.179, 2.3.1.41 | contig_16_1865657_1864572 | -

Subsystem: 8-amino-7-oxononanoate biosynthesis I